Exchange/demand reaction in Bacteroides sp.
Subsystem of Bacteroides sp. 3_1_23 (cgj-tang/MAMBO_MCMC_run), a genome-scale metabolic model of Bacteroides sp.. It holds 14 reactions and 107 genes.
The model file names no subsystems; reactions are grouped by the subsystem or pathway that their identifiers have in BiGG, VMH, KEGG or MetaCyc, so a group may be only a fragment of its pathway.

reaction | equation | compartment | EC | gene rule | PMID
DM atp(c) | ATP + H2O -> ADP + H+ + phosphate | cytosol | - | - | -
DNA replication | -> DNA replication | cytosol | - | 0000000.0.peg.1197 [g803] or 0000000.0.peg.1233 [g804] or 0000000.0.peg.1412 [g805] or 0000000.0.peg.1474 [g806] or 0000000.0.peg.1579 [g807] or 0000000.0.peg.182 [g808] or 0000000.0.peg.1827 [g809] or 0000000.0.peg.187 [g810] or 0000000.0.peg.192 [g811] or 0000000.0.peg.2379 [g812] or 0000000.0.peg.2578 [g813] or 0000000.0.peg.2722 [g814] or 0000000.0.peg.3003 [g815] or 0000000.0.peg.3296 [g816] or 0000000.0.peg.3369 [g817] or 0000000.0.peg.348 [g818] or (0000000.0.peg.388 [g819] and 0000000.0.peg.390 [g820]) or 0000000.0.peg.4042 [g821] or 0000000.0.peg.4548 [g822] or 0000000.0.peg.4594 [g823] or 0000000.0.peg.691 [g824] or 0000000.0.peg.745 [g825] | -
Protein biosynthesis | -> Protein biosynthesis | cytosol | - | 0000000.0.peg.1335 [g826] and 0000000.0.peg.1415 [g827] and 0000000.0.peg.152 [g828] and 0000000.0.peg.1567 [g829] and 0000000.0.peg.163 [g830] and 0000000.0.peg.1638 [g831] and 0000000.0.peg.164 [g832] and 0000000.0.peg.1661 [g833] and 0000000.0.peg.1750 [g834] and 0000000.0.peg.2021 [g835] and 0000000.0.peg.210 [g836] and 0000000.0.peg.2110 [g837] and 0000000.0.peg.2211 [g838] and 0000000.0.peg.2495 [g839] and 0000000.0.peg.2579 [g840] and 0000000.0.peg.2862 [g841] and 0000000.0.peg.3072 [g842] and 0000000.0.peg.3348 [g843] and 0000000.0.peg.3349 [g844] and 0000000.0.peg.3350 [g845] and 0000000.0.peg.3389 [g846] and 0000000.0.peg.3616 [g847] and 0000000.0.peg.3638 [g848] and 0000000.0.peg.3847 [g849] and 0000000.0.peg.3984 [g850] and 0000000.0.peg.3997 [g851] and 0000000.0.peg.3998 [g852] and 0000000.0.peg.3999 [g853] and 0000000.0.peg.4083 [g854] and 0000000.0.peg.4129 [g855] and 0000000.0.peg.415 [g856] and 0000000.0.peg.4421 [g857] and 0000000.0.peg.4422 [g858] and 0000000.0.peg.4423 [g859] and 0000000.0.peg.4473 [g860] and 0000000.0.peg.4674 [g861] and 0000000.0.peg.4676 [g862] and 0000000.0.peg.4677 [g863] and 0000000.0.peg.4799 [g864] and 0000000.0.peg.4949 [g865] and 0000000.0.peg.635 [g866] and 0000000.0.peg.637 [g867] and 0000000.0.peg.638 [g868] and 0000000.0.peg.639 [g869] and 0000000.0.peg.640 [g870] and 0000000.0.peg.644 [g871] and 0000000.0.peg.645 [g872] and 0000000.0.peg.646 [g873] and 0000000.0.peg.647 [g874] and 0000000.0.peg.648 [g875] and 0000000.0.peg.649 [g876] and 0000000.0.peg.650 [g877] and 0000000.0.peg.651 [g878] and 0000000.0.peg.652 [g879] and 0000000.0.peg.653 [g880] and 0000000.0.peg.654 [g881] and 0000000.0.peg.655 [g882] and 0000000.0.peg.656 [g883] and 0000000.0.peg.657 [g884] and 0000000.0.peg.658 [g885] and 0000000.0.peg.659 [g886] and 0000000.0.peg.660 [g887] and 0000000.0.peg.661 [g888] and 0000000.0.peg.662 [g889] and 0000000.0.peg.663 [g890] and 0000000.0.peg.664 [g891] and 0000000.0.peg.666 [g892] and 0000000.0.peg.667 [g893] and 0000000.0.peg.672 [g894] and 0000000.0.peg.673 [g895] and 0000000.0.peg.674 [g896] and 0000000.0.peg.681 [g897] and 0000000.0.peg.687 [g370] and 0000000.0.peg.716 [g898] and 0000000.0.peg.777 [g899] | -
RNA transcription | -> RNA transcription | cytosol | - | 0000000.0.peg.188 [g908] and 0000000.0.peg.2107 [g909] and 0000000.0.peg.2563 [g910] and 0000000.0.peg.3513 [g911] and 0000000.0.peg.3970 [g912] and 0000000.0.peg.636 [g913] and 0000000.0.peg.669 [g914] and 0000000.0.peg.670 [g915] and 0000000.0.peg.671 [g916] | -
Boundary reactions, cytosol, leaves the system: 4-Hydroxy-benzyl alcohol; S-Adenosyl-4-methylthio-2-oxobutanoate; Biotin; 5-Deoxyadenosine; Protoheme.
Boundary reactions, extracellular, leaves the system: Arabinotriose; Isocaproate; Isovalerate, 3-Methylbutanoate; Lead.
Boundary reactions, cytosol, both ways: Sulfur.